Path2Models BMID000000142169: Glyoxylate and dicarboxylate metabolism
Organism: Corynebacterium ulcerans 0102
14 reactions and 16 genes.
The model assigns no subsystems; reactions are grouped by the KEGG pathway of their KEGG reaction, so a group may be only a fragment of its pathway. Arrows are two-way because the pipeline did not curate directions.

1. isocitrate hydro-lyase (cis-aconitate-forming), EC 4.2.1.3
   H2O + cis-aconitate(3-) <=> isocitrate(3-)  (intracellular)
   Genes: CULC0102_1259

2. citrate hydro-lyase (cis-aconitate-forming), EC 4.2.1.3, 4.2.1.4
   H2O + cis-aconitate(3-) <=> citrate  (intracellular)
   Genes: CULC0102_1259

3. acetyl-CoA:oxaloacetate C-acetyltransferase (thioester-hydrolysing), EC 2.3.3.1, 2.3.3.3, 4.1.3.7
   H2O + acetyl-CoA(4-) + oxaloacetate <=> H(+) + CoA + citrate  (intracellular)
   Genes: CULC0102_0756 or CULC0102_0805

4. L-Glutamate:ammonia ligase (ADP-forming), EC 6.3.1.2
   H(+) + L-glutamine zwitterion + ADP + phosphate <=> NH4(+) + ATP + L-glutamate  (intracellular)
   Genes: CULC0102_1687 or CULC0102_1703

5. glycine synthase, EC 1.4.4.2, 1.8.1.4, 2.1.2.10
   glycine + (6S)-5,6,7,8-tetrahydrofolate + NAD(+) <=> NADH(2-) + CO(2) + NH4(+) + (6R)-5,10-methylenetetrahydrofolate  (intracellular)
   Genes: CULC0102_1676 or CULC0102_1675

6. 5,10-Methylenetetrahydrofolate:glycine hydroxymethyltransferase, EC 2.1.2.1
   (6R)-5,10-methylenetetrahydrofolate + H2O + glycine <=> L-serine + (6S)-5,6,7,8-tetrahydrofolate  (intracellular)
   Genes: CULC0102_0883 or CULC0102_1675

7. L-Serine:glyoxylate aminotransferase, EC 2.6.1.45
   L-serine + glyoxylate <=> glycine + 3-hydroxypyruvate  (intracellular)
   Genes: CULC0102_0883

8. (S)-malate:NAD+ oxidoreductase, EC 1.1.1.299, 1.1.1.37, 1.1.1.38
   H(+) + NADH(2-) + oxaloacetate <=> NAD(+) + (S)-malate  (intracellular)
   Genes: CULC0102_1811

9. ATP:(R)-glycerate 3-phosphotransferase, EC 2.7.1.31
   H(+) + 3-phospho-D-glycerate + ADP <=> D-glycerate + ATP  (intracellular)
   Genes: CULC0102_1578

10. (R)-Methylmalonyl-CoA CoA-carbonylmutase, EC 5.4.99.2
   succinyl-CoA(5-) <=> (R)-methylmalonyl-CoA(5-)  (intracellular)
   Genes: CULC0102_1248 or CULC0102_1249

11. Methylmalonyl-CoA epimerase, EC 5.1.99.1
   (R)-methylmalonyl-CoA(5-) <=> (S)-methylmalonyl-CoA(5-)  (intracellular)
   Genes: CULC0102_1012

12. Propanoyl-CoA:carbon-dioxide ligase (ADP-forming), EC 6.4.1.3
   H(+) + (S)-methylmalonyl-CoA(5-) + ADP + phosphate <=> ATP + bicarbonate + propionyl-CoA(4-)  (intracellular)
   Genes: CULC0102_0644 or CULC0102_0645

13. hydrogen-peroxide:hydrogen-peroxide oxidoreductase, EC 1.11.1.21, 1.11.1.6
   2 H2O + dioxygen <=> 2 hydrogen peroxide  (intracellular)
   Genes: CULC0102_0264

14. (2S)-ethylmalonyl-CoA epimerase, EC 5.1.99.1
   (2S)-ethylmalonyl-CoA <=> (S)-ethylmalonyl-CoA  (intracellular)
   Genes: CULC0102_1012

Genes: CULC0102_1259, CULC0102_0756, CULC0102_0805, CULC0102_1811, CULC0102_1687, CULC0102_1703, CULC0102_1578, CULC0102_0883, CULC0102_1675, CULC0102_1248, CULC0102_1249, CULC0102_1012, CULC0102_0644, CULC0102_0645, CULC0102_1676, CULC0102_0264